ROS detoxification in Acinetobacter baumannii AB 2008 15 70
Subsystem of AGORA2 Acinetobacter baumannii AB 2008 15 70, a genome-scale metabolic model of Acinetobacter baumannii AB 2008 15 70, version 2.01. It holds 3 reactions and 10 genes.

1. Superoxide Dismutase, EC 1.15.1.1
   2 H+ + 2 superoxide => Hydrogen peroxide + O2  (cytosol)
   Genes: B755_RS0107930 or B755_RS0113715

2. hydrogen peroxide reductase (thioredoxin), EC 1.11.1.7
   Hydrogen peroxide + Reduced thioredoxin => 2 H2O + Oxidized thioredoxin  (cytosol)
   Genes: B755_RS0112375 or B755_RS0107085

3. Hydrogen-Peroxide:Hydrogen-Peroxide Oxidoreductase Ec:1.11.1.6
   2 Hydrogen peroxide => 2 H2O + O2  (cytosol)
   Genes: B755_RS0105410 or B755_RS0119130 or B755_RS0102290 or B755_RS0111060 or B755_RS0111310 or B755_RS0100260

Genes: B755_RS0107930, B755_RS0113715, B755_RS0112375, B755_RS0107085, B755_RS0105410, B755_RS0119130, B755_RS0102290, B755_RS0111060, B755_RS0111310, B755_RS0100260